Pathway: Tryptophan metabolism - Salmonella enterica subsp. enterica serovar Gallinarum/pullorum CDC1983-67
KEGG pathway sega00380
Organism: Salmonella enterica subsp. enterica serovar Gallinarum/pullorum CDC1983-67 (Prokaryotes > Bacteria > Enterobacteria > Salmonella)
Projected from a reference pathway through KEGG orthologs, so not all of it need apply to this organism.
Class: Metabolism > Amino acid metabolism

[Reactions]
- 3-Hydroxyanthranilate => Cinnavalininate. 2 3-Hydroxyanthranilate + 4 Oxygen <=> Cinnavalininate + 2 Superoxide + 2 Hydrogen peroxide + 2 H+ (R02670, EC 1.11.1.21, 1.11.1.6). Catalysed by catalase: katE (SPUCDC_1135); catalase-peroxidase: katG (SPUCDC_3536).
- Indolepyruvate => Indole-3-acetaldehyde. Indolepyruvate <=> Indole-3-acetaldehyde + CO2 (R01974, EC 4.1.1.74). Catalysed by indolepyruvate decarboxylase: SPUCDC_0473.
- 2-Oxoadipate => Glutaryl-CoA. 2-Oxoadipate + CoA + NAD+ <=> Glutaryl-CoA + CO2 + NADH + H+ (R01933, EC 1.2.1.-). Catalysed by dihydrolipoyl dehydrogenase: lpdA (SPUCDC_0166); 2-oxoglutarate dehydrogenase E2 component (dihydrolipoamide succinyltransferase): sucB (SPUCDC_2224).
- Crotonoyl-CoA => (S)-3-Hydroxybutanoyl-CoA. (S)-3-Hydroxybutanoyl-CoA <=> Crotonoyl-CoA + H2O (R03026, EC 4.2.1.17). Catalysed by 3-hydroxyacyl-CoA dehydrogenase / enoyl-CoA hydratase / 3-hydroxybutyryl-CoA epimerase: yfcX (SPUCDC_0496); 3-hydroxyacyl-CoA dehydrogenase / enoyl-CoA hydratase / 3-hydroxybutyryl-CoA epimerase / enoyl-CoA isomerase: fadB (SPUCDC_3435).
- (S)-3-Hydroxybutanoyl-CoA => Acetoacetyl-CoA. (S)-3-Hydroxybutanoyl-CoA + NAD+ <=> Acetoacetyl-CoA + NADH + H+ (R01975, EC 1.1.1.35). Catalysed by 3-hydroxyacyl-CoA dehydrogenase / enoyl-CoA hydratase / 3-hydroxybutyryl-CoA epimerase: yfcX; 3-hydroxyacyl-CoA dehydrogenase / enoyl-CoA hydratase / 3-hydroxybutyryl-CoA epimerase / enoyl-CoA isomerase: fadB.
- Acetoacetyl-CoA => Acetyl-CoA. 2 Acetyl-CoA <=> CoA + Acetoacetyl-CoA (R00238, EC 2.3.1.9). Catalysed by acetyl-CoA C-acetyltransferase: yqeF (SPUCDC_3018).

[Compounds on the reference map, across all species]
Acetyl-CoA; L-Tryptophan; Anthranilate; 2-Oxoadipate; L-Kynurenine; Indolepyruvate; Acetoacetyl-CoA; Tryptamine; Indole; Glutaryl-CoA; 3-Hydroxyanthranilate; Indole-3-acetaldehyde; 5-Hydroxy-L-tryptophan; Serotonin; Crotonoyl-CoA; Indole-3-acetate; Indole-3-ethanol; N-Acetylserotonin; 7,8-Dihydroxykynurenate; (S)-3-Hydroxybutanoyl-CoA; 7,8-Dihydro-7,8-dihydroxykynurenate; 4-(2-Aminophenyl)-2,4-dioxobutanoate; Melatonin; 4-Hydroxy-2-quinolinecarboxylic acid; 2-Aminophenol; 2-Aminophenoxazin-3-one; N-Acetylisatin; 2-Aminomuconate; N-Acetylindoxyl; Xanthurenic acid; (Indol-3-yl)acetamide; L-Formylkynurenine; 2,3-Dihydroxyindole; Indole-3-acetaldehyde oxime; 3-Indoleacetonitrile; 3-Hydroxy-L-kynurenine; (Indol-3-yl)glycolaldehyde; gamma-Oxalocrotonate; 2-Formylaminobenzaldehyde; Quinolinate; 2-Aminomuconate semialdehyde; 2-Amino-3-carboxymuconate semialdehyde; 5-Hydroxyindoleacetaldehyde; 5-Hydroxyindoleacetate; 3-Hydroxykynurenamine; 4,8-Dihydroxyquinoline; 5-Hydroxykynurenamine; 4,6-Dihydroxyquinoline; Cinnavalininate; 5-(3'-Carboxy-3'-oxopropenyl)-4,6-dihydroxypicolinate; Formyl-N-acetyl-5-methoxykynurenamine; 6-Hydroxymelatonin; 3-Methylindolepyruvate; 4-(2-Amino-3-hydroxyphenyl)-2,4-dioxobutanoate; 5-Hydroxyindolepyruvate; Formyl-5-hydroxykynurenamine; 5-Hydroxy-N-formylkynurenine; 5-Hydroxykynurenine; 4-(2-Amino-5-hydroxyphenyl)-2,4-dioxobutanoate; Formylanthranilate; 5-(2'-Formylethyl)-4,6-dihydroxypicolinate; 5-(2'-Carboxyethyl)-4,6-dihydroxypicolinate; 5-(3'-Carboxy-3'-oxopropyl)-4,6-dihydroxypicolinate; Indoxyl; 5-Methoxytryptamine; 5-Methoxyindoleacetate; 6-Hydroxykynurenate; 8-Methoxykynurenate; 3-Methoxyanthranilate; 5-Hydroxyindoleacetylglycine; 3-Methyldioxyindole; 2-Formaminobenzoylacetate; Glucobrassicin; N-Methylserotonin; N-Methyltryptamine; Skatole; Picolinic acid; Indolylmethylthiohydroximate; Indolylmethyl-desulfoglucosinolate; S-(Indolylmethylthiohydroximoyl)-L-cysteine; N-Hydroxyl-tryptamine; (R)-(Indol-3-yl)lactate; 2-Oxoindole-3-acetate

[Related pathways]
- Glycolysis / Gluconeogenesis; Benzoate degradation; Phenylalanine, tyrosine and tryptophan biosynthesis; Aminobenzoate degradation; Nicotinate and nicotinamide metabolism
